D-glucosaminate degradation in Roseicyclus elongatus
Subsystem of Roseibacterium-elongatum (paromita98/RECONSTRUCTION-OF-GENOME-SCALE-METABOLIC-MODEL), a genome-scale metabolic model of Roseicyclus elongatus. It holds 3 reactions and 1 gene.

1. 2-dehydro-3-deoxy-D-galactonate-6-phosphate D-glyceraldehyde-3-phosphate-lyase (pyruvate-forming), EC 4.1.2.55, 4.1.2.14
   2-Dehydro-3-deoxy-D-galactonate 6-phosphate ⇌ Pyruvate + Glyceraldehyde3-phosphate  (cytosol)

2. 2-dehydro-3-deoxy-D-gluconate-6-phosphate D-glyceraldehyde-3-phosphate-lyase, EC 4.1.2.55, 4.1.2.14
   2-Keto-3-deoxy-6-phosphogluconate ⇌ Pyruvate + Glyceraldehyde3-phosphate  (cytosol)

3. D-4-Hydroxy-2-oxoglutarate glyoxylate-lyase, EC 4.1.1.112, 4.1.1.3, 7.2.4.2
   (2R)-2-hydroxy-4-oxopentanedioate ⇌ Pyruvate + Glyoxalate  (cytosol)
   Genes: NZ_CP004372_1_3317902_3321339